Pentose phosphate pathway in an organism or community that the file does not name
Subsystem of S72_minglc_871_04-11-2021 (andreas-wagner-uzh/community-assembly-2022), a genome-scale metabolic model of an organism or community that the file does not name. It holds 3 reactions.
The model file names no subsystems; reactions are grouped by the subsystem or pathway that their identifiers have in BiGG, VMH, KEGG or MetaCyc, so a group may be only a fragment of its pathway.

1. D-Ribose 1,5-phosphomutase (R01057)
   ribose-5-phosphate -> Ribose 1-phosphate  (cytosol)

2. 2-amino-2-deoxy-D-gluconate ammonia-lyase (R01544)
   Glucosaminate -> NH3 + 2ddglcn  (cytosol)

3. beta-D-Glucose:oxygen 1-oxidoreductase (R01522)
   O2 + beta-D-Glucose -> H2O2 + Gluconolactone  (cytosol)